One subsystem of Leaf61 (apachecolab/GEM-Generation-Pipeline), a genome-scale metabolic model of an organism or community that the file does not name: 241 reactions and 169 genes (part 2 of 2).

- ATP [cytosol] + H_2O [cytosol] + Trehalose [extracellular space] → ADP [cytosol] + H+ [cytosol] + Phosphate [cytosol] + Trehalose [cytosol]. Trehalose  transport via ABC system, encoded by WP_056147367.1.
- ATP [cytosol] + H_2O [cytosol] + Thiosulfate [extracellular space] → ADP [cytosol] + H+ [cytosol] + Phosphate [cytosol] + Thiosulfate [cytosol]. Thiosulfate transport via ABC system (EC 3.6.3.25), encoded by WP_056138762.1 or (WP_056138762.1 and WP_056138764.1) or (WP_056138762.1 and WP_056138911.1) or (WP_056138762.1 and WP_229204924.1) or (WP_056139222.1 and WP_056146115.1) or (WP_056138762.1 and WP_056138764.1 and WP_056138911.1) or (WP_056138762.1 and WP_056138764.1 and WP_229204924.1) or (WP_056138762.1 and WP_056138911.1 and WP_229204924.1) or (WP_056138762.1 and WP_056138764.1 and WP_056138911.1 and WP_229204924.1).
- ATP [cytosol] + H_2O [cytosol] + L-Valine [extracellular space] → ADP [cytosol] + H+ [cytosol] + Phosphate [cytosol] + L-Valine [cytosol]. L-valine transport via ABC system, encoded by WP_056137635.1 or (WP_056140894.1 and WP_056140901.1 and WP_056142663.1 and WP_200931105.1).
- ATP [cytosol] + H_2O [cytosol] + D-Xylose [extracellular space] → ADP [cytosol] + H+ [cytosol] + Phosphate [cytosol] + D-Xylose [cytosol]. D-xylose transport via ABC system, encoded by WP_056145537.1 and WP_162241461.1.
- D-Xylose [extracellular space] ⇌ D-Xylose [cytosol]. D xylose reversible transport, no gene assigned.
- ATP [cytosol] + H_2O [cytosol] + Zinc [extracellular space] → ADP [cytosol] + H+ [cytosol] + Phosphate [cytosol] + Zinc [cytosol]. Zinc transport via ABC system (EC 3.6.3.5), encoded by WP_056146850.1 or WP_082488929.1.
- H+ [extracellular space] + Potassium [extracellular space] + Zinc [cytosol] → H+ [cytosol] + Potassium [cytosol] + Zinc [extracellular space]. Zinc transport out via antiport, encoded by WP_056147790.1.
- (R)-3-Hydroxybutanoate [periplasm] + H+ [periplasm] → (R)-3-Hydroxybutanoate [cytosol] + H+ [cytosol]. Transport of (r)-3-hydroxybutanoate [extraorganism-cytosol](passive), encoded by WP_056147108.1.
- Biotin [cytosol] ⇌ Biotin [extracellular space]. Release of biotin across the basolatral membrane, no gene assigned.
- Butyrate (n-C4:0) [periplasm] + H+ [periplasm] → Butyrate (n-C4:0) [cytosol] + H+ [cytosol]. Butyrate transport via proton symport, reversible (periplasm), encoded by WP_056138028.1.
- Benzoate [extracellular space] ⇌ Benzoate [periplasm]. Benzoate transport via diffusion (extracellular to periplasm), encoded by WP_056138937.1 or WP_162241442.1.
- Calcium [extracellular space] ⇌ Calcium [periplasm]. Calcium (Ca+2) transport via diffusion (extracellular to periplasm) (EC 3.6.3.8), encoded by WP_056138937.1 or WP_162241442.1.
- Cadmium [cytosol] + H+ [extracellular space] + Potassium [extracellular space] → Cadmium [extracellular space] + H+ [cytosol] + Potassium [cytosol]. Cadminum transport out via antiport, encoded by WP_056147790.1.
- Choline [periplasm] + Sodium [periplasm] → Choline [cytosol] + Sodium [cytosol]. Choline  sodium cotransport, encoded by WP_056147072.1.
- Chorismate [extracellular space] + H+ [extracellular space] → Chorismate [cytosol] + H+ [cytosol]. Chorismate transport inout via proton symport, no gene assigned.
- Calcium [extracellular space] + Citrate [extracellular space] + H+ [extracellular space] → Calcium [cytosol] + Citrate [cytosol] + H+ [cytosol]. Citrate transport in via Ca complex, encoded by WP_056147316.1.
- CO_2 [extracellular space] ⇌ CO_2 [cytosol]. CO2 transporter via diffusion, spontaneous (no gene).
- CO_2 [periplasm] ⇌ CO_2 [cytosol]. CO2 transporter via diffusion (periplasm), spontaneous (no gene).
- H+ + Indolepyruvate ⇌ CO_2 + Indole 3 acetaldehyde in the cytosol. Indole 3 pyruvate decarboxylase (EC 4.1.1.43, 4.1.1.74), no gene assigned.
- CO_2 [extracellular space] ⇌ CO_2 [periplasm]. CO2 transport via diffusion (extracellular to periplasm), encoded by WP_056138937.1 or WP_162241442.1 (can also be spontaneous).
- Cobalt [extracellular space] ⇌ Cobalt [periplasm]. Cobalt (Co+2) transport via diffusion (extracellular to periplasm), encoded by WP_056138937.1 or WP_162241442.1.
- Cobalt [periplasm] → Cobalt [cytosol]. Cobalt transport in via permease (no H+), encoded by WP_019921324.1 or WP_056137498.1.
- L-Carnitine [extracellular space] ⇌ L-Carnitine [periplasm]. L-carnitine transport via diffusion (extracellular to periplasm), no gene assigned.
- Hydrogen cyanide [extracellular space] ⇌ Hydrogen cyanide [periplasm]. Cyanide transport via diffusion (extracellular to periplasm), no gene assigned.
- Deoxyadenosine [extracellular space] ⇌ Deoxyadenosine [periplasm]. Deoxyadenosine transport via diffusion (extracellular to periplasm), no gene assigned.
- Dodecanoate (n-C12:0) [extracellular space] → Dodecanoate (n-C12:0) [periplasm]. Fatty acid (dodecanoate) transport via facilitated irreversible diffusion (extracellular to periplasm), encoded by WP_056139454.1.
- 2-Dehydro-3-deoxy-D-gluconate [extracellular space] + H+ [extracellular space] → 2-Dehydro-3-deoxy-D-gluconate [cytosol] + H+ [cytosol]. 2-dehydro-3-deoxy-D-gluconate transport via proton symport, reversible, no gene assigned.
- Deoxyguanosine [extracellular space] ⇌ Deoxyguanosine [periplasm]. Deoxyguanosine transport via diffusion (extracellular to periplasm), no gene assigned.
- Deoxyinosine [extracellular space] ⇌ Deoxyinosine [periplasm]. Deoxyinosine transport via diffusion (extracellular to periplasm), no gene assigned.
- DTMP [extracellular space] ⇌ DTMP [periplasm]. DTMP transport via diffusion (extracellular to periplasm), no gene assigned.
- DUMP [extracellular space] ⇌ DUMP [periplasm]. DUMP transport via diffusion (extracellular to periplasm), no gene assigned.
- Deoxyuridine [periplasm] + H+ [periplasm] → Deoxyuridine [cytosol] + H+ [cytosol]. Deoxyuridine transport in via proton symport (periplasm), no gene assigned.
- Ethanol [extracellular space] ⇌ Ethanol [periplasm]. Ethanol transport via diffusion (extracellular to periplasm), encoded by WP_056138937.1 or WP_162241442.1.
- Ethanol [periplasm] ⇌ Ethanol [cytosol]. Ethanol reversible transport via diffusion (periplasm), spontaneous (no gene).
- Formaldehyde [periplasm] ⇌ Formaldehyde [cytosol]. Formaldehyde transport via diffusion (periplasm), spontaneous (no gene).
- Formaldehyde + Reduced glutathione ⇌ Hydroxymethylglutathione in the cytosol. Formaldehyde glutathione ligase (spontaneous) (EC 4.4.1.22), spontaneous (no gene).
- Iron (II) [extracellular space] → Iron (II) [cytosol]. Iron  II  transport, encoded by WP_019924005.1 or WP_229204901.1.
- Iron (II) [extracellular space] ⇌ Iron (II) [periplasm]. Iron (II) transport via diffusion (extracellular to periplasm), encoded by WP_056138937.1 or WP_056146846.1 or WP_162241442.1.
- Iron (II) [periplasm] + H+ [periplasm] → Iron (II) [cytosol] + H+ [cytosol]. Iron (II) transport in via proton symport (periplasm), encoded by WP_056147078.1.
- Folate [extracellular space] + H+ [extracellular space] → Folate [cytosol] + H+ [cytosol]. Folate transport via proton simport, no gene assigned.
- Formate [extracellular space] ⇌ Formate [periplasm]. Formate transport via diffusion (extracellular to periplasm), encoded by WP_056138937.1 or WP_162241442.1.
- D-Fructose [extracellular space] + Phosphoenolpyruvate [cytosol] → D-Fructose 1-phosphate [cytosol] + Pyruvate [cytosol]. D-fructose transport via PEP:Pyr PTS, encoded by WP_019924464.1 or WP_026637766.1 or WP_056141847.1 or (WP_019924464.1 and WP_056141847.1) or (WP_019924464.1 and WP_056146873.1) or (WP_056141847.1 and WP_056146873.1).
- Fumarate [extracellular space] + 2 H+ [extracellular space] → Fumarate [cytosol] + 2 H+ [cytosol]. Fumarate transport via proton symport (2 H), encoded by WP_056147812.1.
- Fumarate [periplasm] + 2 H+ [periplasm] → Fumarate [cytosol] + 2 H+ [cytosol]. Fumarate transport via proton symport (2 H) (periplasm), encoded by WP_056147812.1.
- D-Galactonate [extracellular space] + H+ [extracellular space] → D-Galactonate [cytosol] + H+ [cytosol]. D-galactonate transport via proton symport, reversible, encoded by WP_229204888.1.
- Galactitol [extracellular space] + Phosphoenolpyruvate [cytosol] → Galactitol 1-phosphate [cytosol] + Pyruvate [cytosol]. Galactitol transport via PEP:Pyr PTS, encoded by WP_019924464.1 or (WP_019924464.1 and WP_056141847.1).
- D-Galacturonate [extracellular space] + H+ [extracellular space] → D-Galacturonate [cytosol] + H+ [cytosol]. D-galacturonate transport via proton symport, reversible, encoded by WP_056137668.1.
- D-Glucosamine [extracellular space] + Phosphoenolpyruvate [cytosol] → D-Glucosamine 6-phosphate [cytosol] + Pyruvate [cytosol]. D-glucosamine transport via PEP:Pyr PTS, encoded by WP_056141847.1 or (WP_019924464.1 and WP_056141847.1).
- D-Glucuronate [extracellular space] + H+ [extracellular space] → D-Glucuronate [cytosol] + H+ [cytosol]. D-glucuronate transport via proton symport, reversible, encoded by WP_056137668.1 or WP_056138919.1.
- D-Glucose [extracellular space] + Phosphoenolpyruvate [cytosol] → D-Glucose 6-phosphate [cytosol] + Pyruvate [cytosol]. D-glucose transport via PEP:Pyr PTS, encoded by WP_019924464.1 or WP_056141847.1 or (WP_019924464.1 and WP_056141847.1).
- D-Glucose [extracellular space] + H+ [extracellular space] → D-Glucose [cytosol] + H+ [cytosol]. D-glucose transport in via proton symport, encoded by WP_056147492.1.
- L-Glutamine [extracellular space] ⇌ L-Glutamine [periplasm]. L-glutamine transport via diffusion (extracellular to periplasm), no gene assigned.
- Glycine betaine [extracellular space] + H+ [extracellular space] → Glycine betaine [cytosol] + H+ [cytosol]. Glycine betaine transport via proton symport, reversible, encoded by WP_056147072.1.
- Glycine betaine [extracellular space] ⇌ Glycine betaine [periplasm]. Glycine betaine transport via diffusion (extracellular to periplasm), no gene assigned.
- Glycerol [extracellular space] ⇌ Glycerol [periplasm]. Glycerol transport via diffusion (extracellular to periplasm), encoded by WP_056138937.1 or WP_162241442.1.
- Glycerol [cytosol] ⇌ Glycerol [periplasm]. Glycerol transport via channel (periplasm), spontaneous (no gene).
- Glycylglycine [extracellular space] ⇌ Glycylglycine [periplasm]. L Glycinylglycine transport via diffusion  extracellular to periplasm, no gene assigned.
- Glycine [extracellular space] ⇌ Glycine [periplasm]. Glycine transport via diffusion (extracellular to periplasm), no gene assigned.
- Guanine [extracellular space] ⇌ Guanine [cytosol]. Guanine transport, encoded by WP_056143891.1.
- Bicarbonate [periplasm] + Sodium [periplasm] → Bicarbonate [cytosol] + Sodium [cytosol]. Bicarbonate transport (Na/HCO3 cotransport periplasme), encoded by WP_056141817.1.
- Hydrogen peroxide [extracellular space] ⇌ Hydrogen peroxide [periplasm]. Hydrogen peroxide transport via diffusion (external), spontaneous (no gene).
- H_2O [extracellular space] ⇌ H_2O [periplasm]. H2O transport via diffusion (extracellular to periplasm), encoded by WP_056138797.1 or WP_056138937.1 or WP_156368635.1 or WP_162241442.1 (can also be spontaneous).
- Hexadecanoate (n-C16:0) [extracellular space] → Hexadecanoate (n-C16:0) [periplasm]. Hexadecanoate transport via facilitated irreversible diffusion (extracellular to periplasm), encoded by WP_056139454.1.
- Hexadecenoate (n-C16:1) [extracellular space] → Hexadecenoate (n-C16:1) [periplasm]. Hexadecenoate transport via facilitated irreversible diffusion (extracellular to periplasm), encoded by WP_056139454.1.
- L-Histidine [extracellular space] ⇌ L-Histidine [periplasm]. L-histidine transport via diffusion (extracellular to periplasm), no gene assigned.
- 4-Hydroxyphenylacetate [extracellular space] + H+ [extracellular space] → 4-Hydroxyphenylacetate [cytosol] + H+ [cytosol]. Ydroxyphenylacetate transport in via proton symporter, no gene assigned.
- H+ [periplasm] + Hypoxanthine [periplasm] → H+ [cytosol] + Hypoxanthine [cytosol]. Hypoxanthine transport in via proton symport (periplasm), encoded by WP_056145218.1.
- L-Isoleucine [extracellular space] ⇌ L-Isoleucine [periplasm]. L-isoleucine transport via diffusion (extracellular to periplasm), encoded by WP_056138937.1 or WP_162241442.1.
- H+ [periplasm] + Indole [periplasm] → H+ [cytosol] + Indole [cytosol]. Indole transport via proton symport, irreversible (periplasm), encoded by WP_056139544.1 or (WP_056138091.1 and WP_056139544.1) or (WP_056139544.1 and WP_056139546.1) or (WP_056138091.1 and WP_056139544.1 and WP_056139546.1).
- H+ [extracellular space] + Myo-Inositol [extracellular space] → H+ [cytosol] + Myo-Inositol [cytosol]. Inositol transport in via proton symport, encoded by WP_056147148.1.
- Cytidine + ITP → CMP + H+ + IDP in the cytosol. ITP:cytidine 5'-phosphotransferase (EC 2.7.1.48), encoded by WP_056148263.1.
- Linoleic acid (all cis C18:2) n-6 [extracellular space] → Linoleic acid (all cis C18:2) n-6 [periplasm]. Linoleic acid  n C182  transport periplasm, encoded by WP_056139454.1.
- H+ [extracellular space] + L-Lactate [extracellular space] → H+ [cytosol] + L-Lactate [cytosol]. L lactate reversible transport via proton symport, encoded by WP_056138362.1.
- Maltose [extracellular space] + Phosphoenolpyruvate [cytosol] → Maltose 6'-phosphate [cytosol] + Pyruvate [cytosol]. Maltose transport via PEP:Pyr PTS, encoded by WP_056141847.1 or (WP_019924464.1 and WP_056141847.1).
- 2 H+ [extracellular space] + L-Malate [extracellular space] → 2 H+ [cytosol] + L-Malate [cytosol]. Malate transport via proton symport (2 H), encoded by WP_056147812.1.
- 2 H+ [periplasm] + L-Malate [periplasm] → 2 H+ [cytosol] + L-Malate [cytosol]. Malate transport via proton symport (2 H) (periplasm), encoded by WP_056147812.1.
- D-Mannose [extracellular space] + Phosphoenolpyruvate [cytosol] → D-Mannose 6-phosphate [cytosol] + Pyruvate [cytosol]. D-mannose transport via PEP:Pyr PTS, encoded by WP_019924464.1 or WP_026637766.1 or WP_056141847.1 or (WP_019924464.1 and WP_056141847.1).
- Methanol [extracellular space] ⇌ Methanol [periplasm]. Methanol transport via diffusion (extracellular to periplasm), encoded by WP_056138937.1 or WP_162241442.1 (can also be spontaneous).
- Methanol [periplasm] ⇌ Methanol [cytosol]. Methanol reversible transport via diffusion (periplasm), spontaneous (no gene).
- L-Methionine [extracellular space] ⇌ L-Methionine [periplasm]. L-methionine transport via diffusion (extracellular to periplasm), no gene assigned.
- D-Mannitol [extracellular space] + Phosphoenolpyruvate [cytosol] → D-Mannitol 1-phosphate [cytosol] + Pyruvate [cytosol]. Mannitol transport via PEP:Pyr PTS, encoded by WP_019924464.1 or WP_056141847.1 or (WP_019924464.1 and WP_056141847.1).
- H+ [extracellular space] + Manganese [extracellular space] → H+ [cytosol] + Manganese [cytosol]. Manganese transport in via proton symport, encoded by WP_056147078.1 or WP_156368564.1.
- H+ [periplasm] + Nicotinate [periplasm] → H+ [cytosol] + Nicotinate [cytosol]. Nicotinic acid transport via proton symport  periplasm, encoded by WP_164474771.1.
- Nitrite [cytosol] ⇌ Nitrite [extracellular space]. Nitrite transport, extracellular, encoded by WP_056138069.1 or WP_056142180.1 or WP_056146584.1.
- H+ [extracellular space] + Sodium [cytosol] → H+ [cytosol] + Sodium [extracellular space]. Sodium proton antiporter  HNA is 11, encoded by WP_056145685.1.
- H+ [periplasm] + Sodium [cytosol] → H+ [cytosol] + Sodium [periplasm]. Sodium transport out via proton antiport (cytoplasm to periplasm), encoded by WP_056139699.1 or WP_056148554.1.
- Sodium [extracellular space] ⇌ Sodium [periplasm]. Sodium transport via diffusion (extracellular to periplasm), encoded by WP_056138937.1 or WP_162241442.1.
- Ammonium [extracellular space] ⇌ Ammonium [periplasm]. Ammonia transport via diffusion (extracellular to periplasm), encoded by WP_056138937.1 or WP_162241442.1 (can also be spontaneous).
- Ammonium [periplasm] ⇌ Ammonium [cytosol]. Ammonia reversible transport (periplasm), encoded by WP_056141853.1 (can also be spontaneous).
- NMN [extracellular space] ⇌ NMN [periplasm]. NMN transport via diffusion (extracellular to periplasm), no gene assigned.
- NMN [periplasm] → NMN [cytosol]. NMN permease (periplasm), encoded by WP_056143812.1 or WP_082488962.1.
- H+ [periplasm] + Nitrate [periplasm] → H+ [cytosol] + Nitrate [cytosol]. Nitrate transport in via proton symport (periplasm), encoded by WP_056143955.1.
- O_2 [extracellular space] ⇌ O_2 [periplasm]. Oxygen transport via diffusion (extracellular to periplasm), spontaneous (no gene).
- O_2 [periplasm] ⇌ O_2 [cytosol]. O2 transport via diffusion (periplasm), spontaneous (no gene).
- H+ [periplasm] + Octadecanoate (n-C18:0) [periplasm] → H+ [cytosol] + Octadecanoate (n-C18:0) [cytosol]. Octadecanoate transport via proton symport, encoded by WP_056142915.1.
- Octanoate (n-C8:0) [extracellular space] ⇌ Octanoate (n-C8:0) [periplasm]. Octanoate transport via diffusion (extracellular to periplasm), encoded by WP_056139454.1.
- Ornithine [extracellular space] ⇌ Ornithine [cytosol]. Ornithine transport via diffusion, encoded by WP_056138260.1.
- Orotate [extracellular space] ⇌ Orotate [periplasm]. Orotate transport via diffusion (extracellular to periplasm), no gene assigned.
- Oxalate [extracellular space] ⇌ Oxalate [periplasm]. Oxalate:Formate antiporter (extracellular to periplasm), encoded by WP_056138937.1 or WP_162241442.1.
- Phenylacetaldehyde [extracellular space] ⇌ Phenylacetaldehyde [periplasm]. Phenethylacetaldehyde transport via diffusion (extracellular to periplasm), no gene assigned.
- H+ [extracellular space] + L-Phenylalanine [extracellular space] → H+ [cytosol] + L-Phenylalanine [cytosol]. L phenylalanine reversible transport via proton symport, encoded by WP_200931100.1.
- L-Phenylalanine [extracellular space] ⇌ L-Phenylalanine [periplasm]. L-phenylalanine transport via diffusion (extracellular to periplasm), no gene assigned.
- Pimelate [extracellular space] → Pimelate [cytosol]. PIMEtr, no gene assigned.
- 3 Sodium [extracellular space] + Phosphate [extracellular space] → 3 Sodium [cytosol] + Phosphate [cytosol]. Phosphate transport in/out via three Na+ symporter, encoded by WP_019923207.1.
- Propionate (n-C3:0) [extracellular space] ⇌ Propionate (n-C3:0) [periplasm]. Propionate transport via diffusion, encoded by WP_056138937.1 or WP_162241442.1.
- H+ [periplasm] + Propionate (n-C3:0) [periplasm] → H+ [cytosol] + Propionate (n-C3:0) [cytosol]. H+/Propionate symporter (periplasm), encoded by WP_056138028.1.
- H+ [extracellular space] + L-Proline [extracellular space] → H+ [cytosol] + L-Proline [cytosol]. L proline reversible transport via proton symport, encoded by WP_056145642.1.
- ATP + H+ + Pantetheine 4'-phosphate → Dephospho-CoA + Diphosphate in the cytosol. Pantetheine-phosphate adenylyltransferase (EC 2.7.7.3), encoded by WP_019924066.1 or WP_056140554.1.
- Putrescine [extracellular space] ⇌ Putrescine [periplasm]. Putrescine transport via diffusion (extracellular to periplasm), no gene assigned.
- H+ [periplasm] + Pyruvate [periplasm] → H+ [cytosol] + Pyruvate [cytosol]. Pyruvate reversible transport via proton symport (periplasm), encoded by WP_056138028.1.
- (R)-3-Hydroxybutanoate [periplasm] ⇌ (R)-3-Hydroxybutanoate [extracellular space]. R 3 Hydroxy acid transport diffusion C40  extracellular to periplasm, no gene assigned.
- Phosphoenolpyruvate [cytosol] + D-Sorbitol [extracellular space] → Pyruvate [cytosol] + D-Sorbitol 6-phosphate [cytosol]. D-sorbitol transport via PEP:Pyr PTS, encoded by WP_019924464.1 or (WP_019924464.1 and WP_056141847.1).
- H+ [extracellular space] + D-Sorbitol [extracellular space] → H+ [cytosol] + D-Sorbitol [cytosol]. D sorbitol transport in via proton symport, encoded by WP_082488852.1.
- L-Serine [cytosol] → L-Serine [periplasm]. L-serine export via facilitated transport, encoded by WP_056138432.1.
- H+ [extracellular space] + Sulfate [extracellular space] → H+ [cytosol] + Sulfate [cytosol]. Sulfate transport in via proton symport, encoded by WP_056138577.1 or WP_056144957.1.
- Sulfate [extracellular space] ⇌ Sulfate [periplasm]. Sulfate transport via diffusion (extracellular to periplasm), encoded by WP_056138937.1 or WP_162241442.1.
- 2 H+ [periplasm] + Succinate [periplasm] → 2 H+ [cytosol] + Succinate [cytosol]. Succinate transport via proton symport (2 H) (periplasm), encoded by WP_056147812.1.
- Propanoyl-CoA + Succinate → Propionate (n-C3:0) + Succinyl-CoA in the cytosol. Propanoyl-CoA: succinate CoA-transferase (EC 2.8.3.1), encoded by WP_056143276.1.
- Phosphoenolpyruvate [cytosol] + Sucrose [extracellular space] → Pyruvate [cytosol] + Sucrose 6-phosphate [cytosol]. Sucrose transport via PEP:Pyr PTS, encoded by WP_019924464.1 or WP_056141847.1 or (WP_019924464.1 and WP_056141847.1).
- Taurine [extracellular space] ⇌ Taurine [periplasm]. Taurine transport via diffusion (extracellular to periplasm), encoded by WP_056138937.1 or WP_162241442.1.
- Thiocyanate [extracellular space] ⇌ Thiocyanate [periplasm]. Thiocyanate transport via diffusion (extracellular to periplasm), no gene assigned.
- Thiocyanate [periplasm] ⇌ Thiocyanate [cytosol]. Thiocyanate transport via diffusion  periplasm to periplasm, spontaneous (no gene).
- H+ [periplasm] + L-Threonine [cytosol] → H+ [cytosol] + L-Threonine [periplasm]. L-threonine efflux transport via proton antiport (periplasm), encoded by WP_056138851.1.
- Thymine [extracellular space] ⇌ Thymine [cytosol]. Thymine reversible transport via facilated diffusion, encoded by WP_056143891.1.
- Thymine [extracellular space] ⇌ Thymine [periplasm]. Thymine transport via diffusion (extracellular to periplasm), no gene assigned.
- Phosphoenolpyruvate [cytosol] + Trehalose [extracellular space] → Pyruvate [cytosol] + Alpha,alpha'-Trehalose 6-phosphate [cytosol]. Trehalose transport via PEP:Pyr PTS (EC 2.7.1.69), encoded by WP_019924464.1 or WP_056141847.1 or (WP_019924464.1 and WP_056141847.1).
- Phosphoenolpyruvate [cytosol] + Trehalose [periplasm] → Pyruvate [cytosol] + Alpha,alpha'-Trehalose 6-phosphate [cytosol]. Trehalose transport via PEP:Pyr PTS (periplasm) (EC 2.7.1.69), encoded by WP_056141847.1.
- H+ [extracellular space] + L-Tryptophan [extracellular space] → H+ [cytosol] + L-Tryptophan [cytosol]. L tryptophan reversible transport via proton symport, encoded by WP_200931100.1.
- H+ [extracellular space] + Thiosulfate [extracellular space] → H+ [cytosol] + Thiosulfate [cytosol]. Thiosulfate permease, encoded by WP_056141946.1.
- Tetradecanoate (n-C14:0) [extracellular space] → Tetradecanoate (n-C14:0) [periplasm]. Tetradecanoate transport via facilitated irreversible diffusion (extracellular to periplasm), encoded by WP_056139454.1.
- H+ [extracellular space] + L-Tyrosine [extracellular space] → H+ [cytosol] + L-Tyrosine [cytosol]. L tyrosine reversible transport via proton symport, encoded by WP_200931100.1.
- L-Tyrosine [extracellular space] ⇌ L-Tyrosine [periplasm]. L-tyrosine transport via diffusion (extracellular to periplasm), no gene assigned.
- Uracil [extracellular space] ⇌ Uracil [cytosol]. Uracil transport via facilated diffusion, encoded by WP_056143891.1.
- H+ [extracellular space] + Uracil [extracellular space] → H+ [cytosol] + Uracil [cytosol]. Uracil transport in via proton symport, encoded by WP_056137560.1.
- Vaccenic acid [extracellular space] → Vaccenic acid [periplasm]. Vacenic acid  transport via  extracellular to periplasm, encoded by WP_056139454.1.
- L-Valine [extracellular space] ⇌ L-Valine [periplasm]. L-valine transport via diffusion (extracellular to periplasm), encoded by WP_056138937.1 or WP_162241442.1.
- D-Xylose [extracellular space] ⇌ D-Xylose [periplasm]. D-xylose transport via diffusion (extracellular to periplasm), no gene assigned.
- Sodium [extracellular space] + Phosphate [extracellular space] → Sodium [cytosol] + Phosphate [cytosol]. Major Facilitator(MFS) TCDB:2.A.1.14.6, encoded by WP_056138580.1.

Subsystem: Transport